One subsystem of iIS312_20260219_3985 (ranaabarghout/kinGEMs), a genome-scale metabolic model of an organism or community that the file does not name: 8 reactions and 7 genes.
The model file names no subsystems; reactions are grouped by the subsystem or pathway that their identifiers have in BiGG, VMH, KEGG or MetaCyc, so a group may be only a fragment of its pathway.

1. 1 pyrroline 5 carboxylate dehydrogenase  mitochondrial, EC 1.5.1.12, 1.2.1.88
   1-Pyrroline-5-carboxylate + 2 H2O + NAD+ => L-Glutamate + H+ + NADH  (mitochondria)
   Genes: TCDM_09940

2. Glutamate dehydrogenase (NADP), mitochondrial, EC 1.4.1.13, 1.4.1.3, 1.4.1.4
   L-Glutamate + H2O + NADP+ => 2-Oxoglutarate + H+ + NADPH + Ammonium  (mitochondria)
   Genes: TCDM_10134

3. Glutamate dehydrogenase, mitochondria, EC 1.4.1.3, 1.4.1.2, 1.4.1.4
   L-Glutamate + H2O + NAD+ => 2-Oxoglutarate + H+ + NADH + Ammonium  (mitochondria)
   Genes: TCDM_03103

4. Glutamyl tRNA synthetase  mitochondrial, EC 6.1.1.17, 6.1.1.24
   ATP C10H12N5O13P3 + L-Glutamate + TRNA (Glu) => AMP + L-Glutamyl-tRNA(Glu) + Diphosphate  (mitochondria)
   Genes: TCDM_02101

5. Glutamate dehydrogenase  NAD, EC 1.4.1.3, 1.4.1.2, 1.4.1.4
   L-Glutamate + H2O + NAD+ => 2-Oxoglutarate + H+ + NADH + Ammonium  (cytosol)
   Genes: TCDM_03103

6. Aspartate transaminase
   3-Sulfino-L-alanine + 2-Oxoglutarate => L-Glutamate + 3 Sulfinylpyruvate  (cytosol)
   Genes: TCDM_00869 or TCDM_03633

7. Glutamate dehydrogenase (NADP), EC 1.4.1.13, 1.4.1.3, 1.4.1.4
   L-Glutamate + H2O + NADP+ => 2-Oxoglutarate + H+ + NADPH + Ammonium  (cytosol)
   Genes: TCDM_10134

8. Glutamine synthetase, EC 6.3.1.2
   ATP C10H12N5O13P3 + L-Glutamate + Ammonium => ADP C10H12N5O10P2 + L-Glutamine + H+ + Phosphate  (cytosol)
   Genes: TCDM_13663

Genes: TCDM_03103, TCDM_10134, TCDM_00869, TCDM_03633, TCDM_09940, TCDM_02101, TCDM_13663

Subsystem: Glutamate metabolism